R_gnavus (DriesClose/Validation-PaRMMoSaHN): fatty acid alpha-oxidation II
Organism: an organism or community that the file does not name
58 reactions and 1 gene.

1. 2,5-dioxopentanoate:NADP+ 5-oxidoreductase, EC 1.2.1.3, 1.1.1.70
   H2O + NADP + 2,5-Dioxopentanoate <=> 2 H+ + 2-Oxoglutarate + NADPH  (cytosol)
   Genes: BPNJPA_14555

2. Acetaldehyde:NAD+ oxidoreductase, EC 1.2.1.3, 1.1.1.70
   H2O + NAD + Acetaldehyde => 2 H+ + NADH + Acetate  (cytosol)
   Genes: BPNJPA_14555

3. 3-aminopropanal:NAD+ oxidoreductase, EC 1.2.1.3, 1.1.1.70
   2 H+ + NADH + beta-Alanine <=> H2O + NAD + 3-Aminopropanal  (cytosol)
   Genes: BPNJPA_14555

4. Butanoate:CoA ligase (AMP-forming), EC 6.2.1.3
   ATP + CoA + Butyrate => PPi + H+ + AMP + Butyryl-CoA  (cytosol)

5. Palmitate:CoA ligase (AMP-forming), EC 6.2.1.3
   ATP + CoA + Palmitate => PPi + H+ + AMP + Palmitoyl-CoA  (cytosol)

6. D-Glyceraldehyde:NAD+ oxidoreductase, EC 1.2.1.3, 1.1.1.70
   H2O + NAD + D-Glyceraldehyde => 2 H+ + NADH + Glycerate  (cytosol)
   Genes: BPNJPA_14555

7. 4-Aminobutyraldehyde:NAD+ oxidoreductase, EC 1.2.1.3, 1.1.1.70
   H2O + NADP + 4-Aminobutanal => 2 H+ + NADPH + GABA  (cytosol)
   Genes: BPNJPA_14555

8. 4-aminobutanal:NAD+ 1-oxidoreductase, EC 1.2.1.3, 1.1.1.70
   H2O + NAD + 4-Aminobutanal => 2 H+ + NADH + GABA  (cytosol)
   Genes: BPNJPA_14555

9. Indole-3-acetaldehyde:NAD+ oxidoreductase, EC 1.2.1.3, 1.1.1.70
   H2O + NAD + Indoleacetaldehyde <=> 2 H+ + NADH + Indoleacetate  (cytosol)
   Genes: BPNJPA_14555

10. 2-Propyn-1-al:NAD+ oxidoreductase, EC 1.2.1.3, 1.1.1.70
   H2O + NAD + 2-Propyn-1-al <=> 2 H+ + NADH + Propynoate  (cytosol)
   Genes: BPNJPA_14555

11. D-Glucuronolactone:NAD+ oxidoreductase, EC 1.2.1.3, 1.1.1.70
   2 H2O + NAD + Glucurone => 3 H+ + NADH + D-Glucarate  (cytosol)
   Genes: BPNJPA_14555

12. 4-Trimethylammoniobutanal:NAD+ 1-oxidoreductase, EC 1.2.1.3, 1.1.1.70
   H2O + NAD + 4-Trimethylammoniobutanal <=> 2 H+ + NADH + gamma-butyrobetaine  (cytosol)
   Genes: BPNJPA_14555

13. 3,4-Dihydroxyphenylacetaldehyde:NAD+ oxidoreductase, EC 1.2.1.3, 1.1.1.70
   H2O + NAD + Protocatechuatealdehyde <=> 2 H+ + NADH + Homoprotocatechuate  (cytosol)
   Genes: BPNJPA_14555

14. (S)-Methylmalonate semialdehyde:NAD+ oxidoreductase, EC 1.2.1.3, 1.1.1.70
   H2O + NAD + 3-Oxo-2-methylpropanoate <=> 2 H+ + NADH + Methylmalonate  (cytosol)
   Genes: BPNJPA_14555

15. Imidazole acetaldehyde:NAD+ oxidoreductase, EC 1.2.1.3, 1.1.1.70
   H2O + NAD + Imidazole acetaldehyde <=> 2 H+ + NADH + 4-Imidazoleacetate  (cytosol)
   Genes: BPNJPA_14555

16. 3alpha,7alpha-Dihydroxy-5beta-cholestan-26-al:NAD+ oxidoreductase, EC 1.2.1.3, 1.1.1.70
   H2O + NAD + 3alpha,7alpha-Dihydroxy-5beta-cholestan-26-al <=> 2 H+ + NADH + 3alpha,7alpha-Dihydroxy-5beta-cholestanate  (cytosol)
   Genes: BPNJPA_14555

17. 3,4-Dihydroxymandelaldehyde:NAD+ oxidoreductase, EC 1.2.1.3, 1.1.1.70
   H2O + NAD + 3,4-Dihydroxymandelaldehyde <=> 2 H+ + NADH + Dihydroxymandelic acid  (cytosol)
   Genes: BPNJPA_14555

18. 3-Methoxy-4-hydroxyphenylglycolaldehyde:NAD+ oxidoreductase, EC 1.2.1.3, 1.1.1.70
   H2O + NAD + 3-Methoxy-4-hydroxyphenylglycolaldehyde <=> 2 H+ + NADH + Vanillylmandelic acid  (cytosol)
   Genes: BPNJPA_14555

19. 5-Hydroxyindoleacetaldehyde:NAD+ oxidoreductase, EC 1.2.1.3, 1.1.1.70
   H2O + NAD + 5-Hydroxyindoleacetaldehyde <=> 2 H+ + NADH + 5-Hydroxyindoleacetate  (cytosol)
   Genes: BPNJPA_14555

20. N4-Acetylaminobutanal:NAD+ oxidoreductase, EC 1.2.1.3, 1.1.1.70
   H2O + NAD + N4-Acetylaminobutanal <=> 2 H+ + NADH + 4-Acetamidobutanoate  (cytosol)
   Genes: BPNJPA_14555

21. Chloroacetaldehyde:NAD+ oxidoreductase, EC 1.2.1.3, 1.1.1.70
   H2O + NAD + 2-Chloroethanal <=> 2 H+ + NADH + Chloroacetic acid  (cytosol)
   Genes: BPNJPA_14555

22. Aldehyde:NAD+ oxidoreductase, EC 1.2.1.3, 1.1.1.70
   H2O + NAD + Perillaldehyde <=> 2 H+ + NADH + Perillic acid  (cytosol)
   Genes: BPNJPA_14555

23. FACOAL140(ISO), EC 6.2.1.3
   ATP + CoA + fa1 => PPi + AMP + fa1coa  (cytosol)

24. FACOAL150(anteiso), EC 6.2.1.3
   ATP + CoA + fa4 => PPi + AMP + fa4coa  (cytosol)

25. FACOAL150(ISO), EC 6.2.1.3
   ATP + CoA + fa3 => PPi + AMP + fa3coa  (cytosol)

26. FACOAL160(ISO), EC 6.2.1.3
   ATP + CoA + fa6 => PPi + AMP + fa6coa  (cytosol)

27. FACOAL170(anteiso), EC 6.2.1.3
   ATP + CoA + fa12 => PPi + AMP + fa12coa  (cytosol)

28. FACOAL170(ISO), EC 6.2.1.3
   ATP + CoA + fa11 => PPi + AMP + fa11coa  (cytosol)

29. acyl-coenzyme A ligase, EC 6.2.1.3
   ATP + CoA + Myristic acid => PPi + H+ + AMP + Myristoyl-CoA  (cytosol)

30. fatty-acid-CoA ligase (decanoate transport via vectoral Co-A coupling), EC 6.2.1.3
   ATP [cytosol] + CoA [cytosol] + H+ [extracellular space] + Decanoate [extracellular space] => PPi [cytosol] + 2 H+ [cytosol] + AMP [cytosol] + Decanoyl-CoA [cytosol]

31. fatty-acid-CoA ligase (dodecanoate transport via vectoral Co-A coupling), EC 6.2.1.3
   ATP [cytosol] + CoA [cytosol] + H+ [extracellular space] + ddca [extracellular space] => PPi [cytosol] + 2 H+ [cytosol] + AMP [cytosol] + Lauroyl-CoA [cytosol]

32. fatty-acid-CoA ligase (tetradecanoate transport via vectoral Co-A coupling), EC 6.2.1.3
   ATP [cytosol] + CoA [cytosol] + H+ [extracellular space] + Myristic acid [extracellular space] => PPi [cytosol] + 2 H+ [cytosol] + AMP [cytosol] + Myristoyl-CoA [cytosol]

33. fatty-acid-CoA ligase (tetradecenoate transport via vectoral Co-A coupling), EC 6.2.1.3
   ATP [cytosol] + CoA [cytosol] + H+ [extracellular space] + tetradecenoate [extracellular space] => PPi [cytosol] + H+ [cytosol] + AMP [cytosol] + Tetradecenoyl-CoA [cytosol]

34. fatty-acid-CoA ligase (hexadecanoate transport via vectoral Co-A coupling), EC 6.2.1.3
   ATP [cytosol] + CoA [cytosol] + H+ [extracellular space] + Palmitate [extracellular space] => PPi [cytosol] + 2 H+ [cytosol] + AMP [cytosol] + Palmitoyl-CoA [cytosol]

35. fatty-acid-CoA ligase (hexadecenoate transport via vectoral Co-A coupling), EC 6.2.1.3
   ATP [cytosol] + CoA [cytosol] + H+ [extracellular space] + hexadecenoate [extracellular space] => PPi [cytosol] + H+ [cytosol] + AMP [cytosol] + Hexadecenoyl-CoA [cytosol]

36. fatty-acid-CoA ligase (octadecanoate transport via vectoral Co-A coupling), EC 6.2.1.3
   ATP [cytosol] + CoA [cytosol] + H+ [extracellular space] + ocdca [extracellular space] => PPi [cytosol] + 2 H+ [cytosol] + AMP [cytosol] + strcoa [cytosol]

37. fatty-acid-CoA ligase (octadecenoate transport via vectoral Co-A coupling), EC 6.2.1.3
   ATP [cytosol] + CoA [cytosol] + H+ [extracellular space] + octadecenoate [extracellular space] => PPi [cytosol] + H+ [cytosol] + AMP [cytosol] + Octadecenoyl-CoA [cytosol]

38. fatty-acid-CoA ligase (hexanoate transport via vectoral Co-A coupling), EC 6.2.1.3
   ATP [cytosol] + CoA [cytosol] + H+ [extracellular space] + Hexanoate [extracellular space] => PPi [cytosol] + 2 H+ [cytosol] + AMP [cytosol] + Hexanoyl-CoA [cytosol]

39. fatty-acid-CoA ligase (octanoate transport via vectoral Co-A coupling), EC 6.2.1.3
   ATP [cytosol] + CoA [cytosol] + H+ [extracellular space] + octanoate [extracellular space] => PPi [cytosol] + 2 H+ [cytosol] + AMP [cytosol] + Octanoyl-CoA [cytosol]

40. fatty-acid--CoA ligase (octadecynoate), EC 6.2.1.3
   ATP + CoA + octadecynoate => PPi + AMP + Octadecynoyl-CoA  (cytosol)

41. acyl-coenzyme A ligase, EC 6.2.1.3
   ATP + CoA + ocdca => PPi + H+ + AMP + strcoa  (cytosol)

42. acyl-coenzyme A ligase, EC 6.2.1.3
   ATP + CoA + ddca => PPi + H+ + AMP + Lauroyl-CoA  (cytosol)

43. fatty-acid--CoA ligase (decanoate), peroxisomal, EC 6.2.1.3
   ATP + CoA + Decanoate => PPi + H+ + AMP + Decanoyl-CoA  (cytosol)

44. 1-octanal dehydrogenase (NAD+), EC 1.2.1.3, 1.1.1.70
   H2O + NAD + octanal <=> 2 H+ + NADH + octanoate  (cytosol)
   Genes: BPNJPA_14555

45. octanoyl-CoA ligase, EC 6.2.1.3
   ATP + CoA + octanoate => PPi + H+ + AMP + Octanoyl-CoA  (cytosol)

46. fatty aldehyde dehydrogenase, EC 1.2.1.3, 1.1.1.70
   H2O + NAD + 1-Octanal <=> 2 H+ + NADH + octanoate  (cytosol)
   Genes: BPNJPA_14555

47. fatty-acid--CoA ligase (Iso-C16:1), EC 6.2.1.3
   ATP + CoA + Fatty acid (Iso-C16:1) <=> PPi + H+ + AMP + Iso-C16:1 CoA  (cytosol)

48. fatty-acid--CoA ligase (anteiso-C17:1), EC 6.2.1.3
   ATP + CoA + Fatty acid (Anteiso-C17:1) <=> PPi + H+ + AMP + Anteiso-C17:1 CoA  (cytosol)

49. fatty-acid--CoA ligase (Iso-C17:1), EC 6.2.1.3
   ATP + CoA + Fatty acid (Iso-C17:1) <=> PPi + H+ + AMP + Iso-C17:1 CoA  (cytosol)

50. fatty-acid--CoA ligase (Iso-C14:0), EC 6.2.1.3
   ATP + CoA + fa1 => PPi + AMP + Iso-C14:0 CoA  (cytosol)

51. fatty-acid--CoA ligase (anteiso-C15:0), EC 6.2.1.3
   ATP + CoA + fa4 => PPi + AMP + Anteiso-C15:0 CoA  (cytosol)

52. fatty-acid--CoA ligase (Iso-C15:0), EC 6.2.1.3
   ATP + CoA + fa3 => PPi + AMP + Iso-C15:0 CoA  (cytosol)

53. fatty-acid--CoA ligase (Iso-C16:0), EC 6.2.1.3
   ATP + CoA + fa6 => PPi + AMP + Iso-C16:0 CoA  (cytosol)

54. fatty-acid--CoA ligase (Iso-C17:0), EC 6.2.1.3
   ATP + CoA + fa11 => PPi + AMP + Iso-C17:0 CoA  (cytosol)

55. acyl coa transferase (c18:1(c9)), EC 6.2.1.3
   ATP + CoA + Oleate => PPi + H+ + AMP + cis-octadec-9-enoyl-coa  (cytosol)

56. aldehyde dehydrogenase, putative / antiquitin, putative, EC 1.2.1.3, 1.1.1.70
   H2O + NADP + Acetaldehyde => 2 H+ + NADPH + Acetate  (cytosol)
   Genes: BPNJPA_14555

57. 3-Butyn-1-al:NAD+ oxidoreductase, EC 1.2.1.3, 1.1.1.70
   H2O + NAD + 3-Butyn-1-al <=> 2 H+ + NADH + 3-Butynoate  (cytosol)
   Genes: BPNJPA_14555

58. ALDEHYDE DEHYDROGENASE, EC 1.2.1.3, 1.1.1.70
   H2O + NAD + 2-Oxopropanal => 2 H+ + Pyruvate + NADH  (cytosol)
   Genes: BPNJPA_14555